Organism: Saccharomyces cerevisiae
Category: Metabolite Pathway / Metabolic

Summary
The biosynthesis of cardiolipin (CL) begins in the endoplasmic reticulum. Glycerone phosphate interacts with an NADPH resulting in the release of NADP and glycerol 3-phosphate. Glycerol 3-phosphate reacts with glycerol-3-phosphate O-acyltransferase resulting in the release of 1-acyl-sn-glycerol 3-phosphate (lysophosphatidic acid or LysoPA). The resulting compound reacts with an acyl-CoA via lysophosphatidate acyltransferase, resulting in the release of a phosphatidic acid (PA or 1,2-diacyl-sn-glycerol 3-phosphate). Phosphatidic acid is transported to the mitochondrial outer membrane. Once in, it gets transported into the mitochondrial inner membrane. The phosphatidic acid reacts with cytidine triphosphate through a phosphatidate cytidyltransferase resulting in the release of a CDP-diacylglycerol (CDP-DG). The resulting compound reacts with a glycerol 3-phosphate through a CDP-diacylglycerol-glycerol-3-phosphate 3-phosphatidyltransferase resulting in the release of cytidine monophosphate and phosphatidylglycerophosphate (PGP). PGP reacts with phosphatidylglycerophosphatase GEP4 resulting in the release of phosphatidylglycerol (PG). PG reacts with a CDP-DG through a cardiolipin synthase resulting in the release of CL and cytidine monophosphate. Cardiolipin remodelling begins with the removal of an acyl chain to form 1-monolysocardiolipin (1-MLCL) via the lipase Cld1p. This is followed by the enzyme Taz1p transferring an acyl chain from a phospholipid (e.g. phosphatidylcholine) to reform cardiolipin.

Reactions and transport
1. Hydrogen Ion + Glycerone phosphate + NADPH => NADP + Glycerol 3-phosphate
2. (2E)-Hexadecenoyl-CoA + Glycerol 3-phosphate => Coenzyme A + 1-palmitoylglycerol 3-phosphate; enzyme: Glycerol-3-phosphate O-acyltransferase (GPT2, SCT1)
3. Palmityl-CoA + 1-palmitoylglycerol 3-phosphate => Coenzyme A + PA(14:1(9Z)/14:1(11Z)); enzyme: oleoyl-CoA: lysophosphatidate acyltransferase (LOA1, ALE1, TGL4, SLC1, TGL5)
4. Transport: PA(14:1(9Z)/14:1(11Z)) [Endoplasmic Reticulum] => PA(14:1(9Z)/14:1(11Z)) [Mitochondrial Outer Membrane]; transporter: ERMES COMPLEX (MMM1, MDM12, MDM10, MDM34)
5. Transport: PA(14:1(9Z)/14:1(11Z)) [Mitochondrial Outer Membrane] => PA(14:1(9Z)/14:1(11Z)) [Inner Membrane]; transporter: Ups1/Mdm35p heterodimer (UPS1, MDM35)
6. Cytidine triphosphate + Hydrogen Ion + PA(14:1(9Z)/14:1(11Z)) => CDP-DG(14:1(9Z)/14:1(11Z)) + Pyrophosphate; enzyme: Phosphatidate cytidylyltransferase (CDS1, TAM41); EC 2.7.7.41
7. CDP-DG(14:1(9Z)/14:1(11Z)) + Glycerol 3-phosphate => Cytidine monophosphate + PGP(16:0/16:0) + Hydrogen Ion; enzyme: CDP-diacylglycerol--glycerol-3-phosphate 3-phosphatidyltransferase (PGS1); EC 2.7.8.5
8. Water + PGP(16:0/16:0) => PG(16:0/16:0) + Phosphate; enzyme: Phosphatidylglycerophosphatase GEP4, mitochondrial (GEP4); EC 3.1.3.27
9. PG(16:0/16:0) + CDP-DG(14:1(9Z)/26:1(11Z)) => Cytidine monophosphate + CL(14:1(9Z)/14:1(11Z)/14:1(9Z)/26:1(11Z)) + Hydrogen Ion; enzyme: Cardiolipin synthase (CMP-forming) (CRD1); EC 2.7.8.41
10. CL(14:1(9Z)/14:1(11Z)/14:1(9Z)/26:1(11Z)) => CL(14:1(9Z)/14:1(11Z)/14:1(9Z)/26:1(11Z)) (the change is not specified)
11. CL(14:1(9Z)/14:1(11Z)/14:1(9Z)/26:1(11Z)) => 1-MLCL(0:0/16:0/16:0/16:0); enzyme: lipase Cldp1 (CENPK1137D_3078)
12. 1-MLCL(0:0/16:0/16:0/16:0) => 2-MLCL(16:0/16:0/16:0/0:0)
13. 2-MLCL(16:0/16:0/16:0/0:0) => 2-MLCL(16:0/16:0/16:0/0:0) (the change is not specified)
14. 2-MLCL(16:0/16:0/16:0/0:0) => CL(14:1(9Z)/14:1(11Z)/14:1(9Z)/26:1(11Z)); enzyme: transacylase Taz1p (CENPK1137D_1833)

Proteins
Glycerol-3-phosphate O-acyltransferase 2 (GPT2, P36148); Glycerol-3-phosphate O-acyltransferase 1 (SCT1, P32784); acyl-CoA:lyso-phospholipid acyltransferase (ALE1, Q08548); Probable 1-acyl-sn-glycerol-3-phosphate acyltransferase (SLC1, P33333); Lipase 4 (TGL4, P36165); Lysophosphatidic acid:oleoyl-CoA acyltransferase 1 (LOA1, Q06508); Lipase 5 (TGL5, Q12043); CDP-diacylglycerol--glycerol-3-phosphate 3-phosphatidyltransferase (PGS1, P25578); Phosphatidate cytidylyltransferase, mitochondrial (TAM41, P53230); Phosphatidylglycerophosphatase GEP4, mitochondrial (GEP4, P38812); Protein UPS1, mitochondrial (UPS1, Q05776); Mitochondrial distribution and morphology protein 34 (MDM34, P53083); Phosphatidate cytidylyltransferase (CDS1, P38221); Mitochondrial distribution and morphology protein 35 (MDM35, O60200); Maintenance of mitochondrial morphology protein 1 (MMM1, P41800); Mitochondrial distribution and morphology protein 10 (MDM10, P18409); Mitochondrial distribution and morphology protein 12 (MDM12, Q92328); Cardiolipin synthase (CMP-forming) (CRD1, Q07560); lipase Cldp1 (CENPK1137D_3078, N1P9W4); transacylase Taz1p (CENPK1137D_1833, N1NWI7)

Metabolites
(2E)-Hexadecenoyl-CoA; 1-MLCL(0:0/16:0/16:0/16:0); 1-palmitoylglycerol 3-phosphate; 2-MLCL(16:0/16:0/16:0/0:0); CDP-DG(14:1(9Z)/14:1(11Z)); CDP-DG(14:1(9Z)/26:1(11Z)); CL(14:1(9Z)/14:1(11Z)/14:1(9Z)/26:1(11Z)); Coenzyme A; Cytidine monophosphate; Cytidine triphosphate; Glycerol 3-phosphate; Glycerone phosphate; Hydrogen Ion; NADP; NADPH; PA(14:1(9Z)/14:1(11Z)); PG(16:0/16:0); PGP(16:0/16:0); Palmityl-CoA; Phosphate; Pyrophosphate; Water

References
PMID 8196651, PMID 7961476, PMID 15210723, PMID 7476212, PMID 8789261, PMID 9169874, PMID 11544256, PMID 8196765, PMID 24374639, PMID 7608137, PMID 1332308, PMID 8972579, PMID 8203164

Pathway: Cardiolipin Biosynthesis CL(14:1(9Z)/14:1(11Z)/14:1(9Z)/26:1(11Z)) (SMP0009517, PW010375)